glyoxylate cycle in an organism or community that the file does not name
Subsystem of akk_GCF_018847135.1 (Zhangjyfree/fast-mic-manuscript), a genome-scale metabolic model of an organism or community that the file does not name. It holds 9 reactions and 3 genes.

1. (S)-malate:NAD+ oxidoreductase (rxn00248_c0), EC 1.1.1.37
   NAD + L-Malate <-> H+ + NADH + Oxaloacetate  (cytosol)
   Genes: NZ_CP072025_1_1529

2. acetyl-CoA:oxaloacetate C-acetyltransferase (thioester-hydrolysing) (rxn00256_c0), EC 2.3.3.3, 2.3.3.16, 2.3.3.1
   H2O + Acetyl-CoA + Oxaloacetate -> H+ + CoA + Citrate  (cytosol)
   Genes: NZ_CP072025_1_1739

3. citrate hydroxymutase (rxn00973_c0), EC 4.2.1.3
   Citrate <-> Isocitrate  (cytosol)
   Genes: NZ_CP072025_1_1050

4. isocitrate hydro-lyase (cis-aconitate-forming) (rxn01388_c0), EC 4.2.1.3
   Isocitrate <-> H2O + cis-Aconitate  (cytosol)
   Genes: NZ_CP072025_1_1050

5. citrate hydro-lyase (cis-aconitate-forming) (rxn00974_c0), EC 4.2.1.3
   Citrate <-> H2O + cis-Aconitate  (cytosol)
   Genes: NZ_CP072025_1_1050

6. isocitrate hydro-lyase (cis-aconitate-forming) (rxn15280_c0), EC 4.2.1.3
   D-threo-Isocitric acid <-> H2O + cis-Aconitate  (cytosol)
   Genes: NZ_CP072025_1_1050

7. isocitrate hydro-lyase (cis-aconitate-forming) (rxn15281_c0), EC 4.2.1.3
   D-erythro-Isocitric acid <-> H2O + cis-Aconitate  (cytosol)
   Genes: NZ_CP072025_1_1050

8. citrate hydroxymutase (rxn15171_c0), EC 4.2.1.3
   Citrate <-> D-threo-Isocitric acid  (cytosol)
   Genes: NZ_CP072025_1_1050

9. citrate hydroxymutase (rxn15172_c0), EC 4.2.1.3
   Citrate <-> D-erythro-Isocitric acid  (cytosol)
   Genes: NZ_CP072025_1_1050